E. coli iJR904 (bioasp/meneco-pp): Methylglyoxal Metabolism
Organism: an organism or community that the file does not name
4 reactions.
The model file names no subsystems; reactions are grouped by the subsystem or pathway that their identifiers have in BiGG, VMH, KEGG or MetaCyc, so a group may be only a fragment of its pathway.

1. Aldose reductase (methylglyoxal), EC 1.1.1, 1.1.1.-
   H+ + Methylglyoxal + NADPH -> Acetol cytosol + NADP+  (cytosol)

2. Hydroxyacylglutathione hydrolase, EC 3.1.2.6
   H2O + (R)-S-Lactoylglutathione -> Reduced glutathione + H+ + lac-D  (cytosol)

3. Glyoxalase III, EC 4.2.1.130
   H2O + Methylglyoxal -> H+ + lac-D  (cytosol)

4. Lacaldehyde reductase (R-propane-1,2-diol forming), EC 1.1.1.77
   H+ + lald-D + NADH <-> NAD+ + (R)-Propane-1,2-diol  (cytosol)